One subsystem of AGORA2 Enterococcus faecium HF50104, a genome-scale metabolic model of Enterococcus faecium HF50104, version 2.01: 9 reactions and 10 genes.

1. acyl-carrier protein synthase, EC 2.7.8.7
   apoprotein + CoA -> acyl carrier protein + H+ + adenosine 3,5-bismonophosphate(4-)  (cytosol)
   Genes: SQW_RS04460

2. 2-dehydropantoate 2-reductase, EC 1.1.1.169
   2-Dehydropantoate + H+ + NADPH -> NADP+ + (R)-Pantoate  (cytosol)
   Genes: 1157480.3.2305.peg or 1157480.3.2591.peg

3. Pantothenate Kinase, EC 2.7.1.33
   ATP + (R)-Pantothenate -> D-4-Phosphopantothenate + ADP + H+  (cytosol)
   Genes: 1157480.3.44_7.peg

4. Phosphopantothenate-Cysteine Ligase, EC 6.3.2.-, 6.3.2.5
   D-4-Phosphopantothenate + ATP + L-cysteine -> N-((R)-4-Phosphopantothenoyl)-L-cysteine + AMP + H+ + Diphosphate  (cytosol)
   Genes: SQW_RS07610 or SQW_RS07605

5. Phosphopantothenoylcysteine Decarboxylase, EC 4.1.1.36
   N-((R)-4-Phosphopantothenoyl)-L-cysteine + H+ -> CO2 + Pantetheine 4-phosphate  (cytosol)
   Genes: 1157480.3.2551.peg

6. Phosphopantetheine Adenylyltransferase (Ec 2.7.7.3)
   ATP + H+ + Pantetheine 4-phosphate -> Dephospho-CoA + Diphosphate  (cytosol)
   Genes: 1157480.3.1959_15.peg

7. Dephospho Coenzyme A Kinase, EC 2.7.1.24
   ATP + Dephospho-CoA -> ADP + CoA + H+  (cytosol)
   Genes: 1157480.3.1622_12.peg

8. ATP:Pantothenate 4-Phosphotransferase, EC 2.7.1.33
   ATP + pantetheine <-> ADP + H+ + Pantetheine 4-phosphate  (cytosol)
   Genes: 1157480.3.44_7.peg

9. (R)-4-Phosphopantothenate:L-Cysteine Ligase Ec:6.3.2.5
   D-4-Phosphopantothenate + CTP + L-cysteine -> N-((R)-4-Phosphopantothenoyl)-L-cysteine + CMP + H+ + Diphosphate  (cytosol)
   Genes: 1157480.3.2550.peg

Genes: SQW_RS04460, 1157480.3.1622_12.peg, 1157480.3.2305.peg, 1157480.3.2591.peg, 1157480.3.44_7.peg, 1157480.3.2551.peg, SQW_RS07610, SQW_RS07605, 1157480.3.1959_15.peg, 1157480.3.2550.peg

Subsystem: CoA synthesis